1009464.3 (emmamglass/Gardnerella_Pangenome): Metabolism of xenobiotics by cytochrome P450
Organism: Gardnerella vaginalis HMP9231
20 reactions and 2 genes.
The model file names no subsystems; reactions are grouped by the subsystem or pathway that their identifiers have in BiGG, VMH, KEGG or MetaCyc, so a group may be only a fragment of its pathway.
Gene identifiers with a prefix, such as gvg:HMPREF0421_20841, appear to be sequence matches in KEGG and can belong to other species.

1. Trichloroethanol:NAD+ oxidoreductase (rxn32682_c), EC 1.1.1.1
   Chloral hydrate + NADH + H+ ⇌ Trichloroethanol + H2O + NAD  (cytosol)
   Genes: gvg:HMPREF0421_20841

2. glutathione-S-transferase (rxn16246_c), EC 2.5.1.18
   GSH + 2,3-Epoxyaflatoxin B1 ⇌ Aflatoxin B1exo-8,9-epoxide-GSH  (cytosol)
   Genes: abs:AZOBR_p1130155

3. 1,1-Dichloroethylene-Epoxide:Glutathione S-(Chloroepoxyethyl)Transferase [2-(S-Glutathionyl)Acetyl-Chloride-Forming] (rxn04895_c), EC 2.5.1.18
   2,2-Dichlorooxirane + GSH ⇌ 2-(S-Glutathionyl)acetyl chloride + H+ + Cl-  (cytosol)
   Genes: abs:AZOBR_p1130155

4. Trichloroethene:Glutathione S-(1,2-Dichlorovinyl)Transferase (rxn04903_c), EC 2.5.1.18
   TCE + GSH ⇌ DCVG + H+ + Cl-  (cytosol)
   Genes: abs:AZOBR_p1130155

5. 2-(S-Glutathionyl)Acetyl-Chloride:Glutathione 2-(S-Glutathionyl)Acetyltransferase (rxn07181_c), EC 2.5.1.18
   GSH + 2-(S-Glutathionyl)acetyl chloride ⇌ 2-(S-Glutathionyl)acetyl glutathione + H+ + Cl-  (cytosol)
   Genes: abs:AZOBR_p1130155

6. Chloroacetyl-Chloride:Glutathione S-Chloroacetyltransferase (rxn04896_c), EC 2.5.1.18
   Chloroacetyl chloride + GSH ⇌ S-(2-Chloroacetyl)glutathione + H+ + Cl-  (cytosol)
   Genes: abs:AZOBR_p1130155

7. 1-Nitro-5-Hydroxy-6-Glutathionyl-5,6-Dihydronaphthalene Glutathione-Lyase (Epoxide-Forming) (rxn04832_c), EC 2.5.1.18
   1-Nitronaphthalene-5,6-oxide + GSH ⇌ 1-Nitro-5-hydroxy-6-glutathionyl-5,6-dihydronaphthalene  (cytosol)
   Genes: abs:AZOBR_p1130155

8. 1-Nitro-7-Hydroxy-8-Glutathionyl-7,8-Dihydronaphthalene Glutathione-Lyase (Epoxide-Forming) (rxn04830_c), EC 2.5.1.18
   1-Nitronaphthalene-7,8-oxide + GSH ⇌ 1-Nitro-7-hydroxy-8-glutathionyl-7,8-dihydronaphthalene  (cytosol)
   Genes: abs:AZOBR_p1130155

9. 2,3-Dihydro-2-S-Glutathionyl-3-Hydroxy Bromobenzene Glutathione-Lyase (Epoxide-Forming) (rxn04873_c), EC 2.5.1.18
   Bromobenzene-2,3-oxide + GSH ⇌ 2,3-Dihydro-2-S-glutathionyl-3-hydroxy bromobenzene  (cytosol)
   Genes: abs:AZOBR_p1130155

10. 7,8-dihydro-7-hydroxy-8-S-glutathionyl-benzo[a]pyrene hydrolase (rxn15652_c), EC 2.5.1.18
   Benzo[a]pyrene-cis-7,8-dihydrodiol + GSH ⇌ 7,8-Dihydro-7-hydroxy-8-S-glutathionyl-benzo[a]pyrene + H2O  (cytosol)
   Genes: abs:AZOBR_p1130155

11. (1S)-Hydroxy-(2S)-Glutathionyl-1,2-Dihydronaphthalene Glutathione-Lyase (Epoxide-Forming) (rxn04811_c), EC 2.5.1.18
   (1S,2R)-Naphthalene epoxide + GSH ⇌ (1S)-Hydroxy-(2S)-glutathionyl-1,2-dihydronaphthalene  (cytosol)
   Genes: abs:AZOBR_p1130155

12. S-(2,2-Dichloro-1-Hydroxy)Ethyl-Glutathione 2,2-Dichloroacetaldehyde-Lyase (Glutathione-Forming) (rxn04894_c), EC 2.5.1.18
   2,2-Dichloroacetaldehyde + GSH ⇌ S-(2,2-Dichloro-1-hydroxy)ethyl glutathione  (cytosol)
   Genes: abs:AZOBR_p1130155

13. 4,5-Dihydro-4-Hydroxy-5-S-Glutathionyl-Benzo[A]Pyrene Glutathione-Lyase (Epoxide-Forming) (rxn04886_c), EC 2.5.1.18
   Benzo[a]pyrene-4,5-oxide + GSH ⇌ 4,5-Dihydro-4-hydroxy-5-S-glutathionyl-benzo[a]pyrene  (cytosol)
   Genes: abs:AZOBR_p1130155

14. 2-Bromoacetaldehyde:Glutathione S-(Formylmethyl)Transferase (rxn31883_c), EC 2.5.1.18
   2-Bromoacetaldehyde + GSH ⇌ HBr + S-(Formylmethyl)glutathione + H+  (cytosol)
   Genes: abs:AZOBR_p1130155

15. 1,2-Dibromoethane:Glutathione Ethylenetransferase (rxn32152_c), EC 2.5.1.18
   1,2-Dibromoethane + GSH ⇌ Glutathione episulfonium ion + H+ + 2 HBr  (cytosol)
   Genes: abs:AZOBR_p1130155

16. (1R)-Glutathionyl-(2R)-Hydroxy-1,2-Dihydronaphthalene Glutathione-Lyase (Epoxide-Forming) (rxn04810_c), EC 2.5.1.18
   GSH + (1S,2R)-Naphthalene epoxide ⇌ (1R)-Glutathionyl-(2R)-hydroxy-1,2-dihydronaphthalene  (cytosol)
   Genes: abs:AZOBR_p1130155

17. 3,4-Dihydro-3-Hydroxy-4-S-Glutathionyl Bromobenzene Glutathione-Lyase (Epoxide-Forming) (rxn04872_c), EC 2.5.1.18
   Bromobenzene-3,4-oxide + GSH ⇌ 3,4-Dihydro-3-hydroxy-4-S-glutathionyl bromobenzene  (cytosol)
   Genes: abs:AZOBR_p1130155

18. 1-Nitro-5-Glutathionyl-6-Hydroxy-5,6-Dihydronaphthalene Glutathione-Lyase (Epoxide-Forming) (rxn04833_c), EC 2.5.1.18
   GSH + 1-Nitronaphthalene-5,6-oxide ⇌ 1-Nitro-5-glutathionyl-6-hydroxy-5,6-dihydronaphthalene  (cytosol)
   Genes: abs:AZOBR_p1130155

19. (1R)-Hydroxy-(2R)-Glutathionyl-1,2-Dihydronaphthalene Glutathione-Lyase (Epoxide-Forming) (rxn04809_c), EC 2.5.1.18
   (1R,2S)-Naphthalene epoxide + GSH ⇌ (1R)-Hydroxy-(2R)-glutathionyl-1,2-dihydronaphthalene  (cytosol)
   Genes: abs:AZOBR_p1130155

20. 1-Nitro-7-Glutathionyl-8-Hydroxy-7,8-Dihydronaphthalene Glutathione-Lyase (Epoxide-Forming) (rxn04831_c), EC 2.5.1.18
   GSH + 1-Nitronaphthalene-7,8-oxide ⇌ 1-Nitro-7-glutathionyl-8-hydroxy-7,8-dihydronaphthalene  (cytosol)
   Genes: abs:AZOBR_p1130155